Exchange/demand reaction in Lactobacillus ruminis ATCC 25644
Subsystem of AGORA 1.03 Lactobacillus ruminis ATCC 25644, a genome-scale metabolic model of Lactobacillus ruminis ATCC 25644. It holds 125 reactions and 114 genes.

- ATP + H2O → ADP + H+ + phosphate in the cytosol. Demand for ATP, Cytosolic, no gene assigned.
- Pyridoxamine ⇌ in the extracellular space. exchange reaction for Pyridoxamine, encoded by 525362.3.peg.474.
- Pyridoxal ⇌ in the extracellular space. exchange reaction for Pyridoxal, encoded by 525362.3.peg.474.
- Pyridoxine ⇌ in the extracellular space. exchange reaction for Pyridoxine, encoded by 525362.3.peg.474.
- → DNA replication in the cytosol. DNA replication, encoded by (525362.3.peg.1093 and 525362.3.peg.1159 and 525362.3.peg.1462 and 525362.3.peg.1503 and 525362.3.peg.1519 and 525362.3.peg.1531 and 525362.3.peg.1532 and 525362.3.peg.1542 and 525362.3.peg.1567 and 525362.3.peg.1568 and 525362.3.peg.1671 and 525362.3.peg.1677 and 525362.3.peg.449 and 525362.3.peg.785 and 525362.3.peg.786 and 525362.3.peg.790 and 525362.3.peg.791 and 525362.3.peg.793 and 525362.3.peg.834 and 525362.3.peg.975 and 525362.3.peg.976 and 525362.3.peg.987) or (525362.3.peg.1093 and 525362.3.peg.1462 and 525362.3.peg.1503 and 525362.3.peg.1519 and 525362.3.peg.1531 and 525362.3.peg.1532 and 525362.3.peg.1542 and 525362.3.peg.1567 and 525362.3.peg.1568 and 525362.3.peg.1671 and 525362.3.peg.1677 and 525362.3.peg.1815 and 525362.3.peg.449 and 525362.3.peg.785 and 525362.3.peg.786 and 525362.3.peg.790 and 525362.3.peg.791 and 525362.3.peg.793 and 525362.3.peg.834 and 525362.3.peg.975 and 525362.3.peg.976 and 525362.3.peg.987).
- → Protein biosynthesis in the cytosol. Protein biosynthesis, encoded by 525362.3.peg.1145 and 525362.3.peg.1155 and 525362.3.peg.1156 and 525362.3.peg.1158 and 525362.3.peg.1200 and 525362.3.peg.1325 and 525362.3.peg.1392 and 525362.3.peg.1397 and 525362.3.peg.1431 and 525362.3.peg.1464 and 525362.3.peg.1465 and 525362.3.peg.1479 and 525362.3.peg.1504 and 525362.3.peg.1512 and 525362.3.peg.1523 and 525362.3.peg.1547 and 525362.3.peg.1548 and 525362.3.peg.1570 and 525362.3.peg.1571 and 525362.3.peg.1572 and 525362.3.peg.1847 and 525362.3.peg.1853 and 525362.3.peg.1894 and 525362.3.peg.1911 and 525362.3.peg.1912 and 525362.3.peg.1919 and 525362.3.peg.1920 and 525362.3.peg.1921 and 525362.3.peg.1922 and 525362.3.peg.1923 and 525362.3.peg.1924 and 525362.3.peg.1925 and 525362.3.peg.1926 and 525362.3.peg.1927 and 525362.3.peg.1928 and 525362.3.peg.1929 and 525362.3.peg.1930 and 525362.3.peg.1931 and 525362.3.peg.1932 and 525362.3.peg.1933 and 525362.3.peg.1934 and 525362.3.peg.1935 and 525362.3.peg.1936 and 525362.3.peg.1937 and 525362.3.peg.1938 and 525362.3.peg.1939 and 525362.3.peg.1943 and 525362.3.peg.1944 and 525362.3.peg.1945 and 525362.3.peg.1947 and 525362.3.peg.1953 and 525362.3.peg.1954 and 525362.3.peg.2010 and 525362.3.peg.2016 and 525362.3.peg.2045 and 525362.3.peg.2046 and 525362.3.peg.2050 and 525362.3.peg.2056 and 525362.3.peg.2057 and 525362.3.peg.2058 and 525362.3.peg.2065 and 525362.3.peg.448 and 525362.3.peg.704 and 525362.3.peg.784 and 525362.3.peg.792 and 525362.3.peg.794 and 525362.3.peg.798 and 525362.3.peg.824 and 525362.3.peg.831 and 525362.3.peg.832 and 525362.3.peg.840 and 525362.3.peg.845 and 525362.3.peg.846 and 525362.3.peg.848 and 525362.3.peg.873 and 525362.3.peg.874 and 525362.3.peg.882 and 525362.3.peg.929.
- → RNA transcription in the cytosol. RNA transcription, encoded by 525362.3.peg.1002 and 525362.3.peg.1030 and 525362.3.peg.1254 and 525362.3.peg.1518 and 525362.3.peg.1526 and 525362.3.peg.1906 and 525362.3.peg.1907 and 525362.3.peg.1946 and 525362.3.peg.476 and 525362.3.peg.477 and 525362.3.peg.783 and 525362.3.peg.835.
Boundary reactions, cytosol, leaves the system: 2-(Hydroxymethyl)phenol.
Boundary reactions, cytosol, both ways: 4,5-dihydroxy-2,3-pentanedione; Produced biomass.
Boundary reactions, extracellular space, both ways: chenodeoxycholate; acetate; acetaldehyde; Adenine; D-alanine; L-alanine; L-alanyl-L-aspartate; L-alanyl-L-glutamine; L-alanyl-L-glutamate; L-alanylglycine; L-alanyl-L-histidine; L-alanyl-L-leucine; L-alanyl-L-threonine; L-arabinose; L-argininium(1+); Arsenobetaine; L-asparagine; L-aspartate(1-); Biotin; calcium(2+); Cadmium; cellobiose; L-cysteinylglycine; Cholate; Chloride; carbon dioxide; Co2+; Cu2+; L-cysteine; laurate; Dextrin; glycochenodeoxycholate; ethanol; Fe2+; Fe3+; Formate; D-Fructose; D-Galactose; glycocholate; D-glucose; L-glutamine; L-glutamate(1-); Glycine; Glycyl-L-asparagine; Glycyl-L-aspartate; glycine betaine; Glycerol; Glycerol 3-phosphate; Gly-Cys; Glycyl-L-glutamine; Glycyl-L-glutamate; Glycylleucine; Glycyl-L-methionine; Glycylphenylalanine; Glycylproline; Glycyl-L-tyrosine; proton; Water; Hexadecanoate (n-C16:0); Hg2+; L-histidine; Hypoxanthine; L-isoleucine; indole-3-acetate; potassium; (R)-lactate; (S)-lactate; L-leucine; L-lysinium(1+); Maltose; Maltohexaose; maltotriose; D-Mannose; mannotriose (beta-1,4); Melibiose; D-Methionine; L-methionine; L-methionyl-L-alanine; L-methionine-R-sulfoxide; L-Methionine Sulfoxide; magnesium; Mn2+; Nicotinate; Ammonium; O2; octadecanoate (n-C18:0); Lead; L-phenylalanine; hydrogenphosphate; (R)-Pantothenate; L-proline; Putrescine; Raffinose; Riboflavin; Salicin; D-glucitol; D-serine; L-serine; sulfate; Spermidine; Stachyose; Succinate; Sucrose; Taurine; taurocholate; taurochenodeoxycholate; Thiamin; L-threonine; tetradecanoate (n-C14:0); L-tyrosine; uracil; Urea; L-valine; Xanthine; Zinc.